Biosynthesis of nucleotide sugars - Arthrobacter agilis
KEGG pathway aagi01250
Organism: Arthrobacter agilis (Prokaryotes > Bacteria > Actinomycetota > Arthrobacter)
The steps and any description are KEGG's general ones. This genome's genes are matched to them by orthology.
Only part of this genome's gene assignments is listed here.
Class: Pathway map

UDP-MurNAc biosynthesis, Fru-6P => UDP-MurNAc (module M00995, complete in this genome)
(1) D-Fructose 6-phosphate => D-Glucosamine 6-phosphate. L-Glutamine + D-Fructose 6-phosphate <=> L-Glutamate + D-Glucosamine 6-phosphate (R00768, EC 2.6.1.16). Catalysed by glutamine---fructose-6-phosphate transaminase (isomerizing): glmS (NCTC2676_1_02270).
(2) D-Glucosamine 6-phosphate => alpha-D-Glucosamine 1-phosphate. alpha-D-Glucosamine 1-phosphate <=> D-Glucosamine 6-phosphate (R02060, EC 5.4.2.10). Catalysed by phosphoglucosamine mutase: glmM (NCTC2676_1_02281).
(3) alpha-D-Glucosamine 1-phosphate => N-Acetyl-alpha-D-glucosamine 1-phosphate. Acetyl-CoA + alpha-D-Glucosamine 1-phosphate <=> CoA + N-Acetyl-alpha-D-glucosamine 1-phosphate (R05332, EC 2.3.1.157). Catalysed by bifunctional UDP-N-acetylglucosamine pyrophosphorylase / glucosamine-1-phosphate N-acetyltransferase: glmU (NCTC2676_1_00805).
(4) N-Acetyl-alpha-D-glucosamine 1-phosphate => UDP-N-acetyl-alpha-D-glucosamine. UTP + N-Acetyl-alpha-D-glucosamine 1-phosphate <=> Diphosphate + UDP-N-acetyl-alpha-D-glucosamine (R00416, EC 2.7.7.23). Catalysed by bifunctional UDP-N-acetylglucosamine pyrophosphorylase / glucosamine-1-phosphate N-acetyltransferase: glmU.
(5) UDP-N-acetyl-alpha-D-glucosamine => UDP-N-acetyl-3-(1-carboxyvinyl)-D-glucosamine. Phosphoenolpyruvate + UDP-N-acetyl-alpha-D-glucosamine <=> UDP-N-acetyl-3-(1-carboxyvinyl)-D-glucosamine + Orthophosphate (R00660, EC 2.5.1.7). Catalysed by UDP-N-acetylglucosamine 1-carboxyvinyltransferase: murAA (NCTC2676_1_01752).
(6) UDP-N-acetyl-3-(1-carboxyvinyl)-D-glucosamine => UDP-N-acetylmuramate. UDP-N-acetylmuramate + NAD+ <=> UDP-N-acetyl-3-(1-carboxyvinyl)-D-glucosamine + NADH + H+ (R03191, EC 1.3.1.98). Catalysed by UDP-N-acetylmuramate dehydrogenase: murB (NCTC2676_1_02378). Alternatively: UDP-N-acetylmuramate + NADP+ <=> UDP-N-acetyl-3-(1-carboxyvinyl)-D-glucosamine + NADPH + H+ (R03192, EC 1.3.1.98). Catalysed by UDP-N-acetylmuramate dehydrogenase: murB.

UDP-Glc biosynthesis, Glc => UDP-Glc (module M00549, complete in this genome)
(1) alpha-D-Glucose => alpha-D-Glucose 6-phosphate. ATP + alpha-D-Glucose <=> ADP + alpha-D-Glucose 6-phosphate (R01786, EC 2.7.1.2). Catalysed by glucokinase: glkA (NCTC2676_1_01067). Alternatively: Polyphosphate + alpha-D-Glucose <=> Polyphosphate + alpha-D-Glucose 6-phosphate (R02189, EC 2.7.1.63). Catalysed by polyphosphate glucokinase: ppgK (NCTC2676_1_01103).
(2) alpha-D-Glucose 6-phosphate => D-Glucose 1-phosphate. D-Glucose 1-phosphate <=> alpha-D-Glucose 6-phosphate (R00959, EC 5.4.2.2). Catalysed by phosphoglucomutase: pgm_1 (NCTC2676_1_00078).
(3) D-Glucose 1-phosphate => UDP-glucose. UTP + D-Glucose 1-phosphate <=> Diphosphate + UDP-glucose (R00289, EC 2.7.7.9). Catalysed by UTP--glucose-1-phosphate uridylyltransferase: gtaB (NCTC2676_1_02178).

dTDP-L-Rha biosynthesis, Glc-1P => dTDP-L-Rha (module M00793, complete in this genome)
(1) D-Glucose 1-phosphate => dTDP-glucose. dTTP + D-Glucose 1-phosphate <=> Diphosphate + dTDP-glucose (R02328, EC 2.7.7.24). Catalysed by glucose-1-phosphate thymidylyltransferase: rmlA (NCTC2676_1_01989).
(2) dTDP-glucose => dTDP-4-oxo-6-deoxy-D-glucose. dTDP-glucose <=> dTDP-4-oxo-6-deoxy-D-glucose + H2O (R06513, EC 4.2.1.46). Catalysed by dTDP-glucose 4,6-dehydratase: rmlB (NCTC2676_1_01735).
(3) dTDP-4-oxo-6-deoxy-D-glucose <=> dTDP-4-dehydro-beta-L-rhamnose (R06514, EC 5.1.3.13). Catalysed by dTDP-4-dehydrorhamnose 3,5-epimerase/reductase: rfbC (NCTC2676_1_01734).
(4) dTDP-4-dehydro-beta-L-rhamnose => dTDP-L-rhamnose. dTDP-L-rhamnose + NADP+ <=> dTDP-4-dehydro-beta-L-rhamnose + NADPH + H+ (R02777, EC 1.1.1.133). Catalysed by dTDP-4-dehydrorhamnose 3,5-epimerase/reductase: rfbC.

GDP-Man biosynthesis, Fru-6P => GDP-Man (module M01000, complete in this genome)
(1) D-Fructose 6-phosphate <=> D-Mannose 6-phosphate. D-Mannose 6-phosphate <=> D-Fructose 6-phosphate (R00772, EC 5.3.1.8). Catalysed by mannose-6-phosphate isomerase: gmuF (NCTC2676_1_00188), manA (NCTC2676_1_00770).
(2) D-Mannose 6-phosphate <=> D-Mannose 1-phosphate (R01818, EC 5.4.2.8). Catalysed by phosphomannomutase: algC (NCTC2676_1_00384), NCTC2676_1_00834.
(3) D-Mannose 1-phosphate => GDP-mannose. GTP + D-Mannose 1-phosphate <=> Diphosphate + GDP-mannose (R00885, EC 2.7.7.13). Catalysed by mannose-1-phosphate guanylyltransferase: rfbM (NCTC2676_1_00721).

UDP-Gal biosynthesis, Gal => UDP-Gal (module M00554, complete in this genome)
(1) alpha-D-Galactose => alpha-D-Galactose 1-phosphate. ATP + alpha-D-Galactose <=> ADP + alpha-D-Galactose 1-phosphate (R01092, EC 2.7.1.6). Catalysed by galactokinase: galK (NCTC2676_1_00747).
(2) alpha-D-Galactose 1-phosphate => UDP-alpha-D-galactose. UDP-glucose + alpha-D-Galactose 1-phosphate <=> D-Glucose 1-phosphate + UDP-alpha-D-galactose (R00955, EC 2.7.7.12). Catalysed by UDPglucose--hexose-1-phosphate uridylyltransferase: galT (NCTC2676_1_00748).

UDP-ManNAcA biosynthesis, UDP-GlcNAc => UDP-ManNAcA (module M01014, complete in this genome)
(1) UDP-N-acetyl-alpha-D-glucosamine <=> UDP-N-acetyl-D-mannosamine (R00420, EC 5.1.3.14). Catalysed by UDP-N-acetylglucosamine 2-epimerase (non-hydrolysing): wecB (NCTC2676_1_01712), mnaA (NCTC2676_1_02017).
(2) UDP-N-acetyl-D-mannosamine => UDP-N-acetyl-D-mannosaminouronate. UDP-N-acetyl-D-mannosamine + 2 NAD+ + H2O <=> UDP-N-acetyl-D-mannosaminouronate + 2 NADH + 2 H+ (R03317, EC 1.1.1.336). Catalysed by UDP-N-acetyl-D-mannosaminuronic acid dehydrogenase: ywqF (NCTC2676_1_01726).

UDP-Galf biosynthesis, UDP-Glc => UDP-Galf (module M01004, complete in this genome)
(1) UDP-glucose <=> UDP-alpha-D-galactose (R00291, EC 5.1.3.2). Catalysed by UDP-glucose 4-epimerase: galE_2 (NCTC2676_1_02123).
(2) UDP-alpha-D-galactose <=> UDP-alpha-D-galactofuranose (R00505, EC 5.4.99.9). Catalysed by UDP-galactopyranose mutase: rfbD (NCTC2676_1_02029).

ADP-LDmanHep biosynthesis, sedoheptulose-7P => ADP-LDmanHep (module M00064, partly present)
(1) Sedoheptulose 7-phosphate <=> D-glycero-beta-D-manno-Heptose 7-phosphate (R05645, EC 5.3.1.28). Catalysed by D-sedoheptulose 7-phosphate isomerase: gmhA1 (NCTC2676_1_01797).
(2) D-glycero-beta-D-manno-Heptose 7-phosphate => D-glycero-beta-D-manno-Heptose 1,7-bisphosphate. ATP + D-glycero-beta-D-manno-Heptose 7-phosphate <=> ADP + D-glycero-beta-D-manno-Heptose 1,7-bisphosphate (R05646, EC 2.7.1.167). Catalysed by D-beta-D-heptose 7-phosphate kinase / D-beta-D-heptose 1-phosphate adenosyltransferase: hldE_1 (NCTC2676_1_01792), hldE_2 (NCTC2676_1_01796).
(3) D-glycero-beta-D-manno-Heptose 1,7-bisphosphate => D-glycero-beta-D-manno-Heptose 1-phosphate. D-glycero-beta-D-manno-Heptose 1,7-bisphosphate + H2O <=> D-glycero-beta-D-manno-Heptose 1-phosphate + Orthophosphate (R05647, EC 3.1.3.82). Catalysed by D-glycero-D-manno-heptose 1,7-bisphosphate phosphatase: gmhB (NCTC2676_1_01801).
(4) D-glycero-beta-D-manno-Heptose 1-phosphate => ADP-D-glycero-beta-D-manno-heptose. ATP + D-glycero-beta-D-manno-Heptose 1-phosphate <=> Diphosphate + ADP-D-glycero-beta-D-manno-heptose (R05644, EC 2.7.7.70). Catalysed by D-beta-D-heptose 7-phosphate kinase / D-beta-D-heptose 1-phosphate adenosyltransferase: hldE_1, hldE_2.
(5) ADP-D-glycero-beta-D-manno-heptose => ADP-L-glycero-beta-D-manno-heptose. Reaction R05176.

GDP-DDmanHep biosynthesis, sedoheptulose-7P => GDP-DDmanHep (module M01028, partly present)
(1) Sedoheptulose 7-phosphate <=> D-glycero-alpha-D-manno-Heptose 7-phosphate (R09769, EC 5.3.1.28). Catalysed by D-sedoheptulose 7-phosphate isomerase: gmhA1.
(2) D-glycero-alpha-D-manno-Heptose 7-phosphate => D-glycero-alpha-D-manno-Heptose 1,7-bisphosphate. Reaction R09770.
(3) D-glycero-alpha-D-manno-Heptose 1,7-bisphosphate => D-glycero-alpha-D-manno-Heptose 1-phosphate. D-glycero-alpha-D-manno-Heptose 1,7-bisphosphate + H2O <=> D-glycero-alpha-D-manno-Heptose 1-phosphate + Orthophosphate (R09771, EC 3.1.3.83). Catalysed by D-glycero-D-manno-heptose 1,7-bisphosphate phosphatase: gmhB.
(4) D-glycero-alpha-D-manno-Heptose 1-phosphate => GDP-D-glycero-alpha-D-manno-heptose. Reaction R09772.

Further reactions
* UDP-2-acetamido-3-amino-2,3-dideoxy-alpha-D-glucuronate => UDP-2,3-diacetamido-2,3-dideoxy-alpha-D-glucuronate. Acetyl-CoA + UDP-2-acetamido-3-amino-2,3-dideoxy-alpha-D-glucuronate <=> CoA + UDP-2,3-diacetamido-2,3-dideoxy-alpha-D-glucuronate (R10100, EC 2.3.1.201). Catalysed by UDP-2-acetamido-3-amino-2,3-dideoxy-glucuronate N-acetyltransferase: dapH (NCTC2676_1_02021).
* UDP-glucose => UDP-glucuronate. UDP-glucose + H2O + 2 NAD+ <=> UDP-glucuronate + 2 NADH + 2 H+ (R00286, EC 1.1.1.22). Catalysed by UDPglucose 6-dehydrogenase: tuaD_1 (NCTC2676_1_00801), tuaD_2 (NCTC2676_1_01522).
* D-Glucose 1-phosphate => ADP-glucose. ATP + D-Glucose 1-phosphate <=> Diphosphate + ADP-glucose (R00948, EC 2.7.7.27). Catalysed by glucose-1-phosphate adenylyltransferase: glgC_1 (NCTC2676_1_01341), glgC_2 (NCTC2676_1_02710).
* alpha-D-Glucose 6-phosphate <=> D-Fructose 6-phosphate (R13199, EC 5.3.1.9). Catalysed by glucose-6-phosphate isomerase: pgi (NCTC2676_1_01308).
* UDP-L-arabinose <=> UDP-L-arabinofuranose (R09009, EC 5.4.99.9). Catalysed by UDP-galactopyranose mutase: rfbD.
* D-Fructose => D-Fructose 6-phosphate. ATP + D-Fructose <=> ADP + D-Fructose 6-phosphate (R00760, EC 2.7.1.4). Catalysed by fructokinase: iolC (NCTC2676_1_00068).

Modules complete in this genome
* UDP-Glc biosynthesis, Glc => UDP-Glc (M00549)
* UDP-Gal biosynthesis, Gal => UDP-Gal (M00554)
* dTDP-L-Rha biosynthesis, Glc-1P => dTDP-L-Rha (M00793)
* UDP-GlcNAc biosynthesis, prokaryotes, Fru-6P => UDP-GlcNAc (M00909)
* UDP-MurNAc biosynthesis, Fru-6P => UDP-MurNAc (M00995)
* UDP-ManNAcA biosynthesis, UDP-GlcNAc => UDP-ManNAcA (M01014)
* UDP-Galf biosynthesis, UDP-Glc => UDP-Galf (M01004)
* GDP-Man biosynthesis, Fru-6P => GDP-Man (M01000)
